One subsystem of Skeletal Muscle ['T1(81405)'] (ACabbia/tissueModels-distance), a genome-scale metabolic model of an organism or community that the file does not name: 6 reactions and 10 genes.
The model file names no subsystems; reactions are grouped by the subsystem or pathway that their identifiers have in BiGG, VMH, KEGG or MetaCyc, so a group may be only a fragment of its pathway.

- 2 glutathionate(1-) + hydrogen peroxide => glutathione disulfide(2-) + 2 water in the cytoplasm. glutathione peroxidase, encoded by HGNC:4553 or HGNC:4554 or HGNC:4556 or HGNC:9352 or HGNC:9353.
- 2 glutathionate(1-) + hydrogen peroxide => glutathione disulfide(2-) + 2 water in the extracellular space. glutathione peroxidase (e) (EC 1.11.1.9), encoded by HGNC:4553 or HGNC:4554 or HGNC:4555 or HGNC:4558 or HGNC:4559.
- L-gamma-glutamyl-L-cysteinate(1-) => 5-oxoprolinate + L-cysteine in the cytoplasm. (5-L-Glutamyl)-L-amino-acid 5-glutamyltransferase (cyclizing) Glutathione metabolism EC:2.3.2.4, encoded by HGNC:21705.
- L-gamma-glutamyl-L-alanine [extracellular space] => 5-oxoprolinate [cytoplasm] + L-alanine [cytoplasm]. gamma-glutamylcyclotransferase, encoded by HGNC:21705.
- ATP(4-) [cytoplasm] + glutathionate(1-) [cytoplasm] + water [cytoplasm] => ADP(3-) [cytoplasm] + glutathionate(1-) [mitochondrion] + proton [cytoplasm] + hydrogenphosphate [cytoplasm]. Glutathione transport into mitochondria, no gene assigned.
- 2 glutathionate(1-) + hydrogen peroxide => glutathione disulfide(2-) + 2 water in the mitochondrion. glutathione peroxidase, mitochondria (EC 1.11.1.9), encoded by HGNC:4553 or HGNC:4556 or HGNC:9354.

Genes: HGNC:4553, HGNC:4554, HGNC:4556, HGNC:9352, HGNC:9353, HGNC:4555, HGNC:4558, HGNC:4559, HGNC:9354, HGNC:21705

Subsystem: Glutathione metabolism